Intracellular demand in an organism or community that the file does not name
Subsystem of CLasA4_BM7 (cristalzucsd/Liberibacter), a genome-scale metabolic model of an organism or community that the file does not name. It holds 12 reactions.

Boundary reactions, cytosol, leaves the system: Aminoacetaldehyde; C10:0-Medium-chain length Polyhydroxyalkanoate.; C12:0-Medium-chain length Polyhydroxyalkanoate.; C12:1-Medium-chain length Polyhydroxyalkanoate.; C14:0-Medium-chain length Polyhydroxyalkanoate.; C14:1-Medium-chain length Polyhydroxyalkanoate.; C6:0-Medium-chain length Polyhydroxyalkanoate; C8:0-Medium-chain length Polyhydroxyalkanoate.; 5'-Deoxyadenosine; Formaldehyde; Medium-chain length Polyhydroxyalkanoate (Total); Pentanal.